De Novo Triacylglycerol Biosynthesis TG(20:4(8Z,11Z,14Z,17Z)/22:2(13Z,16Z)/20:5(5Z,8Z,11Z,14Z,17Z)) (SMP0025976, PW026851)

Organism: Homo sapiens
Category: Metabolic

Summary
A triglyceride (TG, triacylglycerol, TAG, or triacylglyceride) is an ester derived from glycerol and three fatty acids. Triglycerides are the main constituents of body fat in humans and other animals, as well as vegetable fat. They are also present in the blood to enable the bidirectional transference of adipose fat and blood glucose from the liver, and are a major component of human skin oils. (Wikipedia) De novo biosynthesis of triglycerides is also known as the phosphatidic acid pathway, and it is mainly associated with the liver and adipose tissue. All membrane-localized enzymes are coloured dark green in the image. First, dihydroxyacetone phosphate (or glycerone phosphate) from glycolysis is used by the cytosolic enzyme glycerol-3-phosphate dehydrogenase [NAD(+)] to synthesize sn-glycerol 3-phosphate. Second, the mitochondrial outer membrane enzyme glycerol-3-phosphate acyltransferase esterifies an acyl-group to the sn-1 position of sn-glycerol 3-phosphate to form 1-acyl-sn-glycerol 3-phosphate (lysophosphatidic acid or LPA). The next three steps are localized to the endoplasmic reticulum membrane. The enzyme 1-acyl-sn-glycerol-3-phosphate acyltransferase converts LPA into phosphatidic acid (1,2-diacyl-sn-glycerol 3-phosphate) by esterifying an acyl-group to the sn-2 position of the glycerol backbone. Next, magnesium-dependent phosphatidate phosphatase catalyzes the conversion of phosphatidic acid into diacylglycerol. Last, the enzyme diacylglycerol O-acyltransferase synthesizes triacylglycerol from diacylglycerol and a fatty acyl-CoA.

Proteins
Glycerol-3-phosphate acyltransferase 1, mitochondrial (GPAM, Q9HCL2); Glycerol-3-phosphate dehydrogenase [NAD(+)], cytoplasmic (GPD1, P21695); 1-acyl-sn-glycerol-3-phosphate acyltransferase alpha (AGPAT1, Q99943); Diacylglycerol O-acyltransferase 1 (DGAT1, O75907); Phosphatidate phosphatase LPIN1 (LPIN1, Q14693)

Metabolites
Coenzyme A; DG(20:4(8Z,11Z,14Z,17Z)/22:2(13Z,16Z)/0:0); Dihydroxyacetone phosphate; Docosadienoyl-CoA; Eicosapentaenoyl-CoA; Eicosatetraenoyl-CoA; Glycerol 3-phosphate; Hydrogen Ion; LPA(20:4(8Z,11Z,14Z,17Z)/0:0); NAD; NADH; PA(20:4(8Z,11Z,14Z,17Z)/22:2(13Z,16Z)); Phosphate; TG(20:4(8Z,11Z,14Z,17Z)/22:2(13Z,16Z)/20:5(5Z,8Z,11Z,14Z,17Z)); Water

Steps
1. NADH + Dihydroxyacetone phosphate + Hydrogen Ion => NAD + Glycerol 3-phosphate; catalysed by Glycerol-3-phosphate dehydrogenase [NAD(+)], cytoplasmic (GPD1)
2. Eicosatetraenoyl-CoA + Glycerol 3-phosphate => Coenzyme A + LPA(20:4(8Z,11Z,14Z,17Z)/0:0); catalysed by Glycerol-3-phosphate acyltransferase 1, mitochondrial (GPAM)
3. LPA(20:4(8Z,11Z,14Z,17Z)/0:0) + Docosadienoyl-CoA => Coenzyme A + PA(20:4(8Z,11Z,14Z,17Z)/22:2(13Z,16Z)); catalysed by 1-acyl-sn-glycerol-3-phosphate acyltransferase alpha (AGPAT1)
4. Water + PA(20:4(8Z,11Z,14Z,17Z)/22:2(13Z,16Z)) => Phosphate + DG(20:4(8Z,11Z,14Z,17Z)/22:2(13Z,16Z)/0:0); catalysed by Phosphatidate phosphatase LPIN1 (LPIN1)
5. Eicosapentaenoyl-CoA + DG(20:4(8Z,11Z,14Z,17Z)/22:2(13Z,16Z)/0:0) => Coenzyme A + TG(20:4(8Z,11Z,14Z,17Z)/22:2(13Z,16Z)/20:5(5Z,8Z,11Z,14Z,17Z)); catalysed by Diacylglycerol O-acyltransferase 1 (DGAT1)

Linked pathways
Glycolysis via Dihydroxyacetone phosphate

References
PMID 18238778, PMID 21873652, PMID 16214399, PMID 8944226, PMID 24549054, PMID 7772607, PMID 14702039, PMID 17974005